EMBL GEMs Bacillus testis SIT10: Transport
Organism: Bacillus testis SIT10
102 reactions and 125 genes.
The model file names no subsystems; reactions are grouped by the subsystem or pathway that their identifiers have in BiGG, VMH, KEGG or MetaCyc, so a group may be only a fragment of its pathway.

1. 2  hydroxymethyl phenol transport inout via proton symport
   H+ [extracellular space] + 2 Hydroxymethyl phenol [extracellular space] <=> H+ [cytosol] + 2 Hydroxymethyl phenol [cytosol]

2. 2 Phosphoglycolate transport inout via proton symport
   H+ [extracellular space] + 2-Phosphoglycolate [extracellular space] <=> 2-Phosphoglycolate [cytosol] + H+ [cytosol]

3. 3  AMP transport inout via proton symport
   3'-AMP [extracellular space] + H+ [extracellular space] <=> H+ [cytosol] + 3'-AMP [cytosol]

4. 3  CMP transport in via proton symport
   3'-cmp [extracellular space] + H+ [extracellular space] <=> H+ [cytosol] + 3'-cmp [cytosol]

5. Guanosine 3  phsophate transport inout via proton symport
   3'-GMP [extracellular space] + H+ [extracellular space] <=> H+ [cytosol] + 3'-GMP [cytosol]

6. 3  UMP transport in via proton symport
   3'-UMP [extracellular space] + H+ [extracellular space] <=> H+ [cytosol] + 3'-UMP [cytosol]

7. 5 Methylthio D ribose transport inout via proton symport
   5-Methylthio-D-ribose [extracellular space] + H+ [extracellular space] <=> 5-Methylthio-D-ribose [cytosol] + H+ [cytosol]

8. L arabinitol transport via passive diffusion
   L Arabinitol [extracellular space] <=> L Arabinitol [cytosol]

9. N-Acetyl-D-glucosamine transport via PEP:Pyr PTS
   Phosphoenolpyruvate [cytosol] + N-Acetyl-D-glucosamine [extracellular space] => N-Acetyl-D-glucosamine 6-phosphate [cytosol] + Pyruvate [cytosol]
   Genes: WP_050613755.1 and WP_050614589.1 and WP_050614590.1

10. Adenosine transport in via proton symport
   Adenosine [extracellular space] + H+ [extracellular space] => Adenosine [cytosol] + H+ [cytosol]
   Genes: WP_050616698.1

11. Agmatine/putrescine antiporter (periplasm)
   Putrescine [cytosol] + Agmatine [periplasm] <=> Agmatine [cytosol] + Putrescine [periplasm]
   Genes: WP_050616443.1

12. L-alanine transport via ABC system
   ATP [cytosol] + H2O [cytosol] + L-Alanine [extracellular space] => ADP [cytosol] + L-Alanine [cytosol] + H+ [cytosol] + Phosphate [cytosol]
   Genes: WP_050614155.1 and WP_050614156.1 and WP_050614157.1 and WP_050614158.1 and WP_050614159.1

13. L-arabinose transport via ABC system, EC 3.6.3.17
   ATP [cytosol] + H2O [cytosol] + L-Arabinose [extracellular space] => ADP [cytosol] + L-Arabinose [cytosol] + H+ [cytosol] + Phosphate [cytosol]
   Genes: WP_050613409.1 or (WP_050613409.1 and WP_050613484.1 and WP_050613815.1)

14. Arbutin transport via PEPPyr PTS
   Phosphoenolpyruvate [cytosol] + Arbutin [extracellular space] => Arbutin 6-phosphate [cytosol] + Pyruvate [cytosol]

15. L aspartate reversible transport via proton symport
   L-Aspartate [extracellular space] + H+ [extracellular space] <=> L-Aspartate [cytosol] + H+ [cytosol]
   Genes: WP_050613434.1

16. Beta Alanine transport in via proton symport
   Beta-Alanine [extracellular space] + H+ [extracellular space] => Beta-Alanine [cytosol] + H+ [cytosol]
   Genes: WP_050616443.1

17. R R  butanediol transport
   R R 2 3 Butanediol [cytosol] <=> R R 2 3 Butanediol [extracellular space]

18. Calcium efflux  via ABC system, EC 3.6.3, 3.6.3.8
   ATP [cytosol] + Calcium [cytosol] + H2O [cytosol] => ADP [cytosol] + H+ [cytosol] + Phosphate [cytosol] + Calcium [extracellular space]
   Genes: WP_050614719.1

19. Cadmium transport out via ABC system, EC 3.6.3.46
   ATP [cytosol] + Cadmium [cytosol] + H2O [cytosol] => ADP [cytosol] + H+ [cytosol] + Phosphate [cytosol] + Cadmium [extracellular space]
   Genes: WP_050614133.1

20. Cadminum transport out via antiport
   Cadmium [cytosol] + H+ [extracellular space] + Potassium [extracellular space] => H+ [cytosol] + Potassium [cytosol] + Cadmium [extracellular space]
   Genes: WP_050614202.1

21. Choline transport via ABC system
   ATP [cytosol] + H2O [cytosol] + Choline [extracellular space] => ADP [cytosol] + Choline [cytosol] + H+ [cytosol] + Phosphate [cytosol]
   Genes: (WP_050614391.1 and WP_050614392.1) or (WP_050615176.1 and WP_050615177.1 and WP_050615178.1 and WP_050615179.1)

22. Choline sulfate transport in via ABC system
   ATP [cytosol] + H2O [cytosol] + Choline sulfate [extracellular space] => ADP [cytosol] + H+ [cytosol] + Phosphate [cytosol] + Choline sulfate [cytosol]
   Genes: WP_050615176.1 and WP_050615177.1 and WP_050615178.1 and WP_050615179.1

23. Citrate transport in via Ni complex
   Citrate [extracellular space] + H+ [extracellular space] + Nickel [extracellular space] => Citrate [cytosol] + H+ [cytosol] + Nickel [cytosol]

24. Chromate transport out via proton antiport
   H+ [extracellular space] + Chromate [cytosol] => H+ [cytosol] + Chromate [extracellular space]
   Genes: WP_050615146.1 or WP_050615147.1

25. Cytosine transport in via proton symport
   Cytosine [extracellular space] + H+ [extracellular space] => Cytosine [cytosol] + H+ [cytosol]
   Genes: WP_050613952.1

26. Copper export via ATPase, EC 3.6.3.4
   ATP [cytosol] + Cu2+ [cytosol] + H2O [cytosol] => ADP [cytosol] + H+ [cytosol] + Phosphate [cytosol] + Cu2+ [extracellular space]
   Genes: WP_050613763.1

27. Cytidine transport in via proton symport
   Cytidine [extracellular space] + H+ [extracellular space] => Cytidine [cytosol] + H+ [cytosol]
   Genes: WP_050613894.1 or WP_050614552.1 or WP_050616698.1

28. D-alanine transport via proton symport
   D-Alanine [extracellular space] + H+ [extracellular space] <=> D-Alanine [cytosol] + H+ [cytosol]
   Genes: WP_050613923.1 or WP_050614913.1 or WP_050616735.1

29. Dextrin transport in via proton symport
   H+ [extracellular space] + Dextrin [extracellular space] => H+ [cytosol] + Dextrin [cytosol]

30. Dipeptide transport via ABC system  cgly
   ATP [cytosol] + H2O [cytosol] + Cys-Gly [extracellular space] => ADP [cytosol] + Cys-Gly [cytosol] + H+ [cytosol] + Phosphate [cytosol]
   Genes: WP_050614519.1 and WP_050614520.1 and WP_050614521.1 and WP_050614522.1

31. D-serine transport via proton symport
   H+ [extracellular space] + D-Serine [extracellular space] <=> H+ [cytosol] + D-Serine [cytosol]
   Genes: WP_050613923.1 or WP_050616735.1

32. Iron (II) transport via ABC system
   ATP [cytosol] + H2O [cytosol] + Fe2+ [extracellular space] => ADP [cytosol] + Fe2+ [cytosol] + H+ [cytosol] + Phosphate [cytosol]
   Genes: WP_050614538.1 or WP_050615909.1 or WP_069202999.1 or (WP_050614538.1 and WP_050614539.1) or (WP_050613491.1 and WP_050613492.1 and WP_050616646.1)

33. Ferric iron uptake, plasma membrane
   Fe3+ [extracellular space] => Fe3+ [cytosol]
   Genes: WP_050616169.1 and WP_069203046.1 and WP_069203103.1

34. Iron  III  dicitrate transport via ABC system
   ATP [cytosol] + H2O [cytosol] + 2 Citrate [extracellular space] + Fe3+ [extracellular space] => ADP [cytosol] + 2 Citrate [cytosol] + Fe3+ [cytosol] + H+ [cytosol] + Phosphate [cytosol]
   Genes: WP_050615692.1 and WP_050615693.1 and WP_050615694.1

35. D-fructose transport via PEP:Pyr PTS
   Phosphoenolpyruvate [cytosol] + D-Fructose [extracellular space] => D-Fructose 1-phosphate [cytosol] + Pyruvate [cytosol]
   Genes: WP_050613869.1 or (WP_050613869.1 and WP_050614589.1 and WP_050614590.1)

36. Fumarate reversible transport via symport
   Fumarate [extracellular space] + H+ [extracellular space] <=> Fumarate [cytosol] + H+ [cytosol]
   Genes: WP_050615574.1

37. Galactitol transport via PEP:Pyr PTS
   Phosphoenolpyruvate [cytosol] + Galactitol [extracellular space] => Galactitol 1-phosphate [cytosol] + Pyruvate [cytosol]

38. D-galacturonate transport via proton symport, reversible
   D-Galacturonate [extracellular space] + H+ [extracellular space] <=> D-Galacturonate [cytosol] + H+ [cytosol]
   Genes: WP_050615197.1

39. D gluconate transport via proton symport
   H+ [extracellular space] + D Gluconate [extracellular space] => H+ [cytosol] + D Gluconate [cytosol]

40. D-glucose transport via PEP:Pyr PTS
   Phosphoenolpyruvate [cytosol] + D-Glucose [extracellular space] => D-Glucose 6-phosphate [cytosol] + Pyruvate [cytosol]
   Genes: (WP_050615211.1 and WP_050615306.1) or (WP_050614589.1 and WP_050614590.1 and WP_050615211.1) or (WP_050615211.1 and WP_050615306.1 and WP_050616659.1)

41. D-glucuronate transport via proton symport, reversible
   D-Glucuronate [extracellular space] + H+ [extracellular space] <=> D-Glucuronate [cytosol] + H+ [cytosol]
   Genes: WP_050615197.1

42. L-glutamine transport via ABC system, EC 3.6.3.21
   ATP [cytosol] + H2O [cytosol] + L-Glutamine [extracellular space] => ADP [cytosol] + L-Glutamine [cytosol] + H+ [cytosol] + Phosphate [cytosol]
   Genes: (WP_050615488.1 and WP_069203028.1 and WP_082195553.1) or (WP_050616329.1 and WP_050616330.1 and WP_050616331.1 and WP_050616332.1)

43. L-glutamate transport via ABC system, EC 3.6.3.21
   ATP [cytosol] + H2O [cytosol] + L-Glutamate [extracellular space] => ADP [cytosol] + L-Glutamate [cytosol] + H+ [cytosol] + Phosphate [cytosol]
   Genes: WP_050613972.1 and WP_082195390.1

44. L glutamate transport via proton symport  reversible
   L-Glutamate [extracellular space] + H+ [extracellular space] <=> L-Glutamate [cytosol] + H+ [cytosol]
   Genes: WP_050613434.1 or WP_050614210.1 or WP_050614429.1

45. Na+/glutamate symport
   L-Glutamate [extracellular space] + Sodium [extracellular space] => L-Glutamate [cytosol] + Sodium [cytosol]
   Genes: WP_050614429.1 or WP_050616198.1

46. Glycine betaine transport via ABC system
   ATP [cytosol] + H2O [cytosol] + Glycine betaine [extracellular space] => ADP [cytosol] + Glycine betaine [cytosol] + H+ [cytosol] + Phosphate [cytosol]
   Genes: (WP_050614391.1 and WP_050614392.1) or (WP_050615176.1 and WP_050615177.1 and WP_050615178.1 and WP_050615179.1)

47. Glycine betaine transport via proton symport, reversible
   Glycine betaine [extracellular space] + H+ [extracellular space] <=> Glycine betaine [cytosol] + H+ [cytosol]
   Genes: WP_050615450.1

48. Sn-Glycerol 3-phosphate transport via ABC system, EC 3.6.3.20
   ATP [cytosol] + H2O [cytosol] + Glycerol 3-phosphate [extracellular space] => ADP [cytosol] + Glycerol 3-phosphate [cytosol] + H+ [cytosol] + Phosphate [cytosol]
   Genes: WP_050615483.1 and WP_050615484.1 and WP_050615485.1

49. Hexadecanoate transport via proton symport
   H+ [periplasm] + Hexadecanoate (n-C16:0) [periplasm] => H+ [cytosol] + Hexadecanoate (n-C16:0) [cytosol]
   Genes: WP_050616603.1

50. Hexanesulfonate transport via ABC system
   ATP [cytosol] + H2O [cytosol] + Hexanesulfonate [extracellular space] => ADP [cytosol] + H+ [cytosol] + Phosphate [cytosol] + Hexanesulfonate [cytosol]

51. Mercury transport
   Hg2+ [extracellular space] <=> Hg2+ [cytosol]
   Genes: WP_050613762.1

52. L histidine reversible transport via proton symport
   H+ [extracellular space] + L-Histidine [extracellular space] <=> H+ [cytosol] + L-Histidine [cytosol]
   Genes: WP_050616443.1

53. Hydroquinone transport inout via proton symport
   H+ [extracellular space] + Hydroquinone [extracellular space] <=> H+ [cytosol] + Hydroquinone [cytosol]

54. Indoleacetaldehyde transport  extracellular
   Indole 3 acetaldehyde [cytosol] <=> Indole 3 acetaldehyde [extracellular space]

55. L-isoleucine transport via ABC system
   ATP [cytosol] + H2O [cytosol] + L-Isoleucine [extracellular space] => ADP [cytosol] + H+ [cytosol] + L-Isoleucine [cytosol] + Phosphate [cytosol]
   Genes: WP_050614155.1 and WP_050614156.1 and WP_050614157.1 and WP_050614158.1 and WP_050614159.1

56. L isoleucine reversible transport via proton symport
   H+ [extracellular space] + L-Isoleucine [extracellular space] <=> H+ [cytosol] + L-Isoleucine [cytosol]
   Genes: WP_050616063.1

57. Potassium ABC transporter, EC 3.6.3.12
   ATP [cytosol] + H2O [cytosol] + Potassium [extracellular space] => ADP [cytosol] + H+ [cytosol] + Potassium [cytosol] + Phosphate [cytosol]
   Genes: WP_050616312.1 and WP_050616829.1 and WP_050616830.1

58. Potassium transport via uniport (facilitated diffusion)
   Potassium [extracellular space] => Potassium [cytosol]
   Genes: WP_050616202.1

59. L-leucine transport via ABC system
   ATP [cytosol] + H2O [cytosol] + L-Leucine [extracellular space] => ADP [cytosol] + H+ [cytosol] + L-Leucine [cytosol] + Phosphate [cytosol]
   Genes: WP_050614155.1 and WP_050614156.1 and WP_050614157.1 and WP_050614158.1 and WP_050614159.1

60. L leucine reversible transport via proton symport
   H+ [extracellular space] + L-Leucine [extracellular space] <=> H+ [cytosol] + L-Leucine [cytosol]
   Genes: WP_050616063.1

61. Malate HNa lactate antiporter
   L-Lactate [cytosol] + Sodium [cytosol] + 2 H+ [extracellular space] + L-Malate [extracellular space] => 2 H+ [cytosol] + L-Malate [cytosol] + L-Lactate [extracellular space] + Sodium [extracellular space]
   Genes: WP_050616277.1

62. L malate reversible transport via proton symport
   H+ [extracellular space] + L-Malate [extracellular space] <=> H+ [cytosol] + L-Malate [cytosol]
   Genes: WP_050615574.1

63. Maltose transport via ABC system, EC 3.6.3.19
   ATP [cytosol] + H2O [cytosol] + Maltose [extracellular space] => ADP [cytosol] + H+ [cytosol] + Maltose [cytosol] + Phosphate [cytosol]

64. MALTHPabc
   ATP [cytosol] + H2O [cytosol] + Maltoheptaose [extracellular space] => ADP [cytosol] + H+ [cytosol] + Maltoheptaose [cytosol] + Phosphate [cytosol]

65. L-methionine transport via ABC system
   ATP [cytosol] + H2O [cytosol] + L-Methionine [extracellular space] => ADP [cytosol] + H+ [cytosol] + L-Methionine [cytosol] + Phosphate [cytosol]
   Genes: (WP_050613915.1 and WP_050613916.1 and WP_050613917.1) or (WP_050616288.1 and WP_050616289.1 and WP_050616290.1)

66. L methionine S oxide transport via ABC system
   ATP [cytosol] + H2O [cytosol] + L Methionine S oxide [extracellular space] => ADP [cytosol] + H+ [cytosol] + Phosphate [cytosol] + L Methionine S oxide [cytosol]
   Genes: WP_050616288.1 and WP_050616289.1 and WP_050616290.1

67. L methionine R oxide transport via ABC system
   ATP [cytosol] + H2O [cytosol] + L methionine R oxide [extracellular space] => ADP [cytosol] + H+ [cytosol] + Phosphate [cytosol] + L methionine R oxide [cytosol]
   Genes: WP_050616288.1 and WP_050616289.1 and WP_050616290.1

68. Magnesium transport in/out via permease (no H+)
   Magnesium [extracellular space] => Magnesium [cytosol]
   Genes: WP_050614343.1 or WP_050614418.1 or WP_050615723.1

69. Manganese transport via ABC system, EC 3.6.3.35
   ATP [cytosol] + H2O [cytosol] + Mn2+ [extracellular space] => ADP [cytosol] + H+ [cytosol] + Mn2+ [cytosol] + Phosphate [cytosol]
   Genes: WP_050616156.1 or (WP_050615791.1 and WP_050615792.1)

70. Manganese transport in via proton symport
   H+ [extracellular space] + Mn2+ [extracellular space] => H+ [cytosol] + Mn2+ [cytosol]
   Genes: WP_050616075.1

71. Sodium proton antiporter (H:NA is 2)
   Sodium [cytosol] + 2 H+ [extracellular space] => 2 H+ [cytosol] + Sodium [extracellular space]
   Genes: WP_050616349.1 or WP_050616474.1

72. Ammonia ireversible transport (periplasm)
   H+ [periplasm] + Ammonium [periplasm] => H+ [cytosol] + Ammonium [cytosol]
   Genes: WP_050615493.1

73. Ornithine transport in via proton symport
   H+ [extracellular space] + L Ornithine [extracellular space] => H+ [cytosol] + L Ornithine [cytosol]
   Genes: WP_050615091.1

74. L phenylalanine reversible transport via proton symport
   H+ [extracellular space] + L-Phenylalanine [extracellular space] <=> H+ [cytosol] + L-Phenylalanine [cytosol]
   Genes: WP_050616443.1

75. Phosphate transport via ABC system, EC 3.6.3.27
   ATP [cytosol] + H2O [cytosol] + Phosphate [extracellular space] => ADP [cytosol] + H+ [cytosol] + 2 Phosphate [cytosol]
   Genes: WP_050615780.1 and WP_050615781.1 and WP_050615782.1 and WP_082195489.1

76. Phosphate transport in/out via three Na+ symporter
   3 Sodium [extracellular space] + Phosphate [extracellular space] => 3 Sodium [cytosol] + Phosphate [cytosol]
   Genes: WP_050615820.1 or WP_050616794.1

77. L-proline transport via ABC system
   ATP [cytosol] + H2O [cytosol] + L-Proline [extracellular space] => ADP [cytosol] + H+ [cytosol] + Phosphate [cytosol] + L-Proline [cytosol]
   Genes: WP_050614391.1 and WP_050614392.1

78. Raffinose transport in via proton symport
   H+ [extracellular space] + Raffinose [extracellular space] => H+ [cytosol] + Raffinose [cytosol]

79. Riboflavin transport in via proton symport
   H+ [extracellular space] + Riboflavin [extracellular space] => H+ [cytosol] + Riboflavin [cytosol]
   Genes: WP_050615464.1

80. L serine reversible transport via proton symport
   H+ [extracellular space] + L-Serine [extracellular space] <=> H+ [cytosol] + L-Serine [cytosol]
   Genes: WP_050613923.1 or WP_050616735.1

81. Sulfate transport in via proton symport
   H+ [extracellular space] + Sulfate [extracellular space] => H+ [cytosol] + Sulfate [cytosol]
   Genes: WP_050614398.1

82. Spermidine transport via ABC system, EC 3.6.3.31
   ATP [cytosol] + H2O [cytosol] + Spermidine [extracellular space] => ADP [cytosol] + H+ [cytosol] + Phosphate [cytosol] + Spermidine [cytosol]
   Genes: WP_050613750.1 and WP_050613751.1 and WP_050613752.1 and WP_050613753.1

83. Sulfur diffusion
   Sulfur [extracellular space] <=> Sulfur [cytosol]
   Genes: none (spontaneous)

84. Sucrose transport via PEP:Pyr PTS
   Phosphoenolpyruvate [cytosol] + Sucrose [extracellular space] => Pyruvate [cytosol] + Sucrose 6-phosphate [cytosol]
   Genes: WP_050614589.1 and WP_050614590.1 and WP_050614761.1

85. Thymidine transport in via proton symport
   H+ [extracellular space] + Thymidine [extracellular space] => H+ [cytosol] + Thymidine [cytosol]
   Genes: WP_050613894.1 or WP_050614552.1 or WP_050616698.1

86. L threonine reversible transport via proton symport
   H+ [extracellular space] + L-Threonine [extracellular space] <=> H+ [cytosol] + L-Threonine [cytosol]
   Genes: WP_050615660.1

87. L tryptophan reversible transport via proton symport
   H+ [extracellular space] + L-Tryptophan [extracellular space] <=> H+ [cytosol] + L-Tryptophan [cytosol]
   Genes: WP_050614238.1 or WP_050616443.1

88. L tyrosine reversible transport via proton symport
   H+ [extracellular space] + L-Tyrosine [extracellular space] <=> H+ [cytosol] + L-Tyrosine [cytosol]
   Genes: WP_050616443.1

89. Uracil transport in via proton symport
   H+ [extracellular space] + Uracil [extracellular space] => H+ [cytosol] + Uracil [cytosol]
   Genes: WP_050614708.1 or WP_050615049.1

90. Urate permease
   H+ [extracellular space] + Urate [extracellular space] <=> H+ [cytosol] + Urate [cytosol]
   Genes: WP_050615372.1

91. L-valine transport via ABC system
   ATP [cytosol] + H2O [cytosol] + L-Valine [extracellular space] => ADP [cytosol] + H+ [cytosol] + Phosphate [cytosol] + L-Valine [cytosol]
   Genes: WP_050614155.1 and WP_050614156.1 and WP_050614157.1 and WP_050614158.1 and WP_050614159.1

92. L valine reversible transport via proton symport
   H+ [extracellular space] + L-Valine [extracellular space] <=> H+ [cytosol] + L-Valine [cytosol]
   Genes: WP_050616063.1

93. Xanthine transport in via proton symport
   H+ [extracellular space] + Xanthine [extracellular space] => H+ [cytosol] + Xanthine [cytosol]
   Genes: WP_050614909.1 or WP_050615372.1

94. D-xylose transport in via proton symport
   H+ [extracellular space] + D-Xylose [extracellular space] => H+ [cytosol] + D-Xylose [cytosol]
   Genes: WP_050614037.1 or WP_050614274.1

95. Cobalt transport via ABC system
   ATP [cytosol] + H2O [cytosol] + Co2+ [extracellular space] => ADP [cytosol] + Co2+ [cytosol] + H+ [cytosol] + Phosphate [cytosol]
   Genes: WP_050613658.1 and WP_050613659.1 and WP_050613660.1

96. Cobalt (Co+2) transport via diffusion (extracellular to cytoplasm)
   Co2+ [cytosol] <=> Co2+ [extracellular space]
   Genes: WP_050615723.1

97. Nitrite transport in via proton symport, reversible
   H+ [extracellular space] + Nitrite [extracellular space] <=> H+ [cytosol] + Nitrite [cytosol]
   Genes: WP_050616641.1

98. Nitrite transport out via proton antiport
   Nitrite [cytosol] + H+ [extracellular space] => H+ [cytosol] + Nitrite [extracellular space]
   Genes: WP_050616641.1

99. D-ribose transport via ABC system, EC 3.6.3.17
   ATP [cytosol] + H2O [cytosol] + D-Ribose [extracellular space] => ADP [cytosol] + H+ [cytosol] + Phosphate [cytosol] + D-Ribose [cytosol]
   Genes: WP_050614476.1 and WP_050614477.1 and WP_050614478.1 and WP_050614479.1

100. D ribose transport out via ABC system
   ATP [cytosol] + H2O [cytosol] + D-Ribose [cytosol] => ADP [cytosol] + H+ [cytosol] + Phosphate [cytosol] + D-Ribose [extracellular space]
   Genes: WP_050614476.1 and WP_050614477.1 and WP_050614478.1 and WP_050614479.1

101. Zinc transport out via antiport
   Zinc [cytosol] + H+ [extracellular space] + Potassium [extracellular space] => H+ [cytosol] + Potassium [cytosol] + Zinc [extracellular space]
   Genes: WP_050614202.1

102. Zinc transport via ABC system, EC 3.6.3.5
   ATP [cytosol] + H2O [cytosol] + Zinc [extracellular space] => ADP [cytosol] + H+ [cytosol] + Phosphate [cytosol] + Zinc [cytosol]
   Genes: WP_050616156.1 or (WP_050615791.1 and WP_050615792.1)

Genes: WP_050613755.1, WP_050614589.1, WP_050614590.1, WP_050616698.1, WP_050616443.1, WP_050614155.1, WP_050614156.1, WP_050614157.1, WP_050614158.1, WP_050614159.1, WP_050613409.1, WP_050613484.1, WP_050613815.1, WP_050613434.1, WP_050614719.1, WP_050614133.1, WP_050614202.1, WP_050614391.1, WP_050614392.1, WP_050615176.1, WP_050615177.1, WP_050615178.1, WP_050615179.1, WP_050613658.1, WP_050613659.1, WP_050613660.1, WP_050615723.1, WP_050615146.1, WP_050615147.1, WP_050613952.1, WP_050613763.1, WP_050613894.1, WP_050614552.1, WP_050613923.1, WP_050614913.1, WP_050616735.1, WP_050614519.1, WP_050614520.1, WP_050614521.1, WP_050614522.1, WP_050614538.1, WP_050615909.1, WP_069202999.1, WP_050614539.1, WP_050613491.1, WP_050613492.1, WP_050616646.1, WP_050616169.1, WP_069203046.1, WP_069203103.1, WP_050615692.1, WP_050615693.1, WP_050615694.1, WP_050613869.1, WP_050615574.1, WP_050615197.1, WP_050615211.1, WP_050615306.1, WP_050616659.1, WP_050615488.1, WP_069203028.1, WP_082195553.1, WP_050616329.1, WP_050616330.1, WP_050616331.1, WP_050616332.1, WP_050613972.1, WP_082195390.1, WP_050614210.1, WP_050614429.1, WP_050616198.1, WP_050615450.1, WP_050615483.1, WP_050615484.1, WP_050615485.1, WP_050616603.1, WP_050613762.1, WP_050616063.1, WP_050616312.1, WP_050616829.1, WP_050616830.1, WP_050616202.1, WP_050616277.1, WP_050613915.1, WP_050613916.1, WP_050613917.1, WP_050616288.1, WP_050616289.1, WP_050616290.1, WP_050614343.1, WP_050614418.1, WP_050616156.1, WP_050615791.1, WP_050615792.1, WP_050616075.1, WP_050616349.1, WP_050616474.1, WP_050615493.1, WP_050616641.1, WP_050615091.1, WP_050615780.1, WP_050615781.1, WP_050615782.1, WP_082195489.1, WP_050615820.1, WP_050616794.1, WP_050614476.1, WP_050614477.1, WP_050614478.1, WP_050614479.1, WP_050615464.1, WP_050614398.1, WP_050613750.1, WP_050613751.1, WP_050613752.1, WP_050613753.1, WP_050614761.1, WP_050615660.1, WP_050614238.1, WP_050614708.1, WP_050615049.1, WP_050615372.1, WP_050614909.1, WP_050614037.1, WP_050614274.1